# Metabolic pathways - Leclercia sp. LSNIH3 (part 2 of 10)
KEGG pathway leh01100
Organism: Leclercia sp. LSNIH3 (Prokaryotes > Bacteria > Enterobacteria > Leclercia)
The steps and any description are KEGG's general ones. This genome's genes are matched to them by orthology.

## De novo purine biosynthesis, PRPP + glutamine => IMP (module M00048, complete in this genome)
8) 1-(5-Phospho-D-ribosyl)-5-amino-4-imidazolecarboxylate <=> 1-(5'-Phosphoribosyl)-5-amino-4-(N-succinocarboxamide)-imidazole. ATP + 1-(5-Phospho-D-ribosyl)-5-amino-4-imidazolecarboxylate + L-Aspartate <=> ADP + Orthophosphate + 1-(5'-Phosphoribosyl)-5-amino-4-(N-succinocarboxamide)-imidazole (R04591, EC 6.3.2.6). Catalysed by phosphoribosylaminoimidazole-succinocarboxamide synthase: C3F35_18175.
9) 1-(5'-Phosphoribosyl)-5-amino-4-(N-succinocarboxamide)-imidazole <=> 1-(5'-Phosphoribosyl)-5-amino-4-imidazolecarboxamide. 1-(5'-Phosphoribosyl)-5-amino-4-(N-succinocarboxamide)-imidazole <=> Fumarate + 1-(5'-Phosphoribosyl)-5-amino-4-imidazolecarboxamide (R04559, EC 4.3.2.2). Catalysed by adenylosuccinate lyase: C3F35_02555.
10) 1-(5'-Phosphoribosyl)-5-amino-4-imidazolecarboxamide <=> 1-(5'-Phosphoribosyl)-5-formamido-4-imidazolecarboxamide. 10-Formyltetrahydrofolate + 1-(5'-Phosphoribosyl)-5-amino-4-imidazolecarboxamide <=> Tetrahydrofolate + 1-(5'-Phosphoribosyl)-5-formamido-4-imidazolecarboxamide (R04560, EC 2.1.2.3). Catalysed by phosphoribosylaminoimidazolecarboxamide formyltransferase / IMP cyclohydrolase: purH (C3F35_10560).
11) 1-(5'-Phosphoribosyl)-5-formamido-4-imidazolecarboxamide <=> IMP. IMP + H2O <=> 1-(5'-Phosphoribosyl)-5-formamido-4-imidazolecarboxamide (R01127, EC 3.5.4.10). Catalysed by phosphoribosylaminoimidazolecarboxamide formyltransferase / IMP cyclohydrolase: purH.

## Pentose phosphate pathway (Pentose phosphate cycle) (module M00004, complete in this genome)
1) beta-D-Glucose 6-phosphate <=> D-Glucono-1,5-lactone 6-phosphate. beta-D-Glucose 6-phosphate + NADP+ <=> D-Glucono-1,5-lactone 6-phosphate + NADPH + H+ (R02736, EC 1.1.1.363, 1.1.1.49). Catalysed by glucose-6-phosphate 1-dehydrogenase: zwf (C3F35_20830). Alternatively: beta-D-Glucose 6-phosphate + NAD+ <=> D-Glucono-1,5-lactone 6-phosphate + NADH + H+ (R10907, EC 1.1.1.363). Catalysed by glucose-6-phosphate 1-dehydrogenase: zwf.
2) D-Glucono-1,5-lactone 6-phosphate <=> 6-Phospho-D-gluconate. D-Glucono-1,5-lactone 6-phosphate + H2O <=> 6-Phospho-D-gluconate (R02035, EC 3.1.1.31). Catalysed by 6-phosphogluconolactonase: C3F35_03310, C3F35_04885, C3F35_09340.
3) 6-Phospho-D-gluconate <=> D-Ribulose 5-phosphate. 6-Phospho-D-gluconate + NADP+ <=> D-Ribulose 5-phosphate + CO2 + NADPH + H+ (R01528, EC 1.1.1.44). Catalysed by 6-phosphogluconate dehydrogenase: C3F35_19955. Alternatively: 6-Phospho-D-gluconate + NAD+ <=> D-Ribulose 5-phosphate + CO2 + NADH + H+ (R10221, EC 1.1.1.343). Catalysed by 6-phosphogluconate dehydrogenase: C3F35_19955.
4) D-Ribulose 5-phosphate <=> D-Xylulose 5-phosphate (R01529, EC 5.1.3.1). Catalysed by ribulose-phosphate 3-epimerase: C3F35_13645.
5) From the product of step 3: D-Ribulose 5-phosphate <=> D-Ribose 5-phosphate. D-Ribose 5-phosphate <=> D-Ribulose 5-phosphate (R01056, EC 5.3.1.6). Catalysed by ribose 5-phosphate isomerase A: C3F35_15860.
6) D-Ribose 5-phosphate + D-Xylulose 5-phosphate <=> Sedoheptulose 7-phosphate + D-Glyceraldehyde 3-phosphate. Sedoheptulose 7-phosphate + D-Glyceraldehyde 3-phosphate <=> D-Ribose 5-phosphate + D-Xylulose 5-phosphate (R01641, EC 2.2.1.1). Catalysed by transketolase: C3F35_05720, C3F35_05725, tkt (C3F35_15815), C3F35_17025, C3F35_17030, tkt (C3F35_18245).
7) Sedoheptulose 7-phosphate + D-Glyceraldehyde 3-phosphate <=> D-Erythrose 4-phosphate + D-Fructose 6-phosphate (R08575, EC 2.2.1.2). Catalysed by transaldolase: tal (C3F35_08385), tal (C3F35_18250).
8) D-Erythrose 4-phosphate + D-Xylulose 5-phosphate <=> D-Fructose 6-phosphate + D-Glyceraldehyde 3-phosphate. D-Fructose 6-phosphate + D-Glyceraldehyde 3-phosphate <=> D-Erythrose 4-phosphate + D-Xylulose 5-phosphate (R01067, EC 2.2.1.1). Catalysed by transketolase: C3F35_05720, C3F35_05725, tkt, C3F35_17025, C3F35_17030.
9) D-Fructose 6-phosphate <=> alpha-D-Glucose 6-phosphate. alpha-D-Glucose 6-phosphate <=> D-Fructose 6-phosphate (R13199, EC 5.3.1.9). Catalysed by glucose-6-phosphate isomerase: C3F35_10450.
10) alpha-D-Glucose 6-phosphate <=> beta-D-Glucose 6-phosphate (R02739, EC 5.1.3.15, 5.3.1.9). Catalysed by glucose-6-phosphate 1-epimerase: C3F35_02320; glucose-6-phosphate isomerase: C3F35_10450.

## Valine/isoleucine biosynthesis, pyruvate => valine / 2-oxobutanoate => isoleucine (module M00019, complete in this genome)
1) Pyruvate <=> (S)-2-Acetolactate. (S)-2-Acetolactate + CO2 <=> 2 Pyruvate (R00226, EC 2.2.1.6). Catalysed by acetolactate synthase I/II/III large subunit: C3F35_08090, ilvB (C3F35_11440), C3F35_12560; acetolactate synthase I/III small subunit: C3F35_08085, C3F35_11435; acetolactate synthase II small subunit: C3F35_12565.
2) (S)-2-Acetolactate <=> 3-Hydroxy-3-methyl-2-oxobutanoic acid (R05071, EC 1.1.1.86). Catalysed by ketol-acid reductoisomerase: C3F35_12590.
3) 3-Hydroxy-3-methyl-2-oxobutanoic acid => (R)-2,3-Dihydroxy-3-methylbutanoate. (R)-2,3-Dihydroxy-3-methylbutanoate + NADP+ <=> 3-Hydroxy-3-methyl-2-oxobutanoic acid + NADPH + H+ (R04440, EC 1.1.1.86). Catalysed by ketol-acid reductoisomerase: C3F35_12590.
* Alternative to steps 2-3: (S)-2-Acetolactate => (R)-2,3-Dihydroxy-3-methylbutanoate. (R)-2,3-Dihydroxy-3-methylbutanoate + NADP+ <=> (S)-2-Acetolactate + NADPH + H+ (R04439, EC 1.1.1.86). Catalysed by ketol-acid reductoisomerase: C3F35_12590.
4) (R)-2,3-Dihydroxy-3-methylbutanoate <=> 3-Methyl-2-oxobutanoic acid. (R)-2,3-Dihydroxy-3-methylbutanoate <=> 3-Methyl-2-oxobutanoic acid + H2O (R04441, EC 4.2.1.9). Catalysed by dihydroxy-acid dehydratase: C3F35_12575.
5) 3-Methyl-2-oxobutanoic acid <=> L-Valine. L-Valine + 2-Oxoglutarate <=> 3-Methyl-2-oxobutanoic acid + L-Glutamate (R01214, EC 2.6.1.42). Catalysed by branched-chain amino acid aminotransferase: C3F35_12570.
6) New starting compound: 2-Oxobutanoate <=> (S)-2-Aceto-2-hydroxybutanoate. Pyruvate + 2-Oxobutanoate <=> (S)-2-Aceto-2-hydroxybutanoate + CO2 (R08648, EC 2.2.1.6). Catalysed by acetolactate synthase I/II/III large subunit: C3F35_08090, ilvB, C3F35_12560; acetolactate synthase I/III small subunit: C3F35_08085, C3F35_11435; acetolactate synthase II small subunit: C3F35_12565.
7) (S)-2-Aceto-2-hydroxybutanoate <=> (R)-3-Hydroxy-3-methyl-2-oxopentanoate (R05069, EC 1.1.1.86). Catalysed by ketol-acid reductoisomerase: C3F35_12590.
8) (R)-3-Hydroxy-3-methyl-2-oxopentanoate => (R)-2,3-Dihydroxy-3-methylpentanoate. (R)-2,3-Dihydroxy-3-methylpentanoate + NADP+ <=> (R)-3-Hydroxy-3-methyl-2-oxopentanoate + NADPH + H+ (R05068, EC 1.1.1.86). Catalysed by ketol-acid reductoisomerase: C3F35_12590.
9) (R)-2,3-Dihydroxy-3-methylpentanoate <=> (S)-3-Methyl-2-oxopentanoic acid. (R)-2,3-Dihydroxy-3-methylpentanoate <=> (S)-3-Methyl-2-oxopentanoic acid + H2O (R05070, EC 4.2.1.9). Catalysed by dihydroxy-acid dehydratase: C3F35_12575.
10) (S)-3-Methyl-2-oxopentanoic acid <=> L-Isoleucine. L-Isoleucine + 2-Oxoglutarate <=> (S)-3-Methyl-2-oxopentanoic acid + L-Glutamate (R02199, EC 2.6.1.42). Catalysed by branched-chain amino acid aminotransferase: C3F35_12570.

## Methionine salvage pathway (module M00034, complete in this genome)
1) L-Methionine <=> S-Adenosyl-L-methionine. Orthophosphate + Diphosphate + S-Adenosyl-L-methionine <=> ATP + L-Methionine + H2O (R00177, EC 2.5.1.6). Catalysed by S-adenosylmethionine synthetase: metK (C3F35_15785).
2) S-Adenosyl-L-methionine <=> S-Adenosylmethioninamine. S-Adenosyl-L-methionine + H+ <=> S-Adenosylmethioninamine + CO2 (R00178, EC 4.1.1.50). Catalysed by S-adenosylmethionine decarboxylase: C3F35_07870.
3) S-Adenosylmethioninamine <=> 5'-Methylthioadenosine. S-Adenosylmethioninamine + Putrescine <=> 5'-Methylthioadenosine + Spermidine (R01920, EC 2.5.1.16). Catalysed by spermidine synthase: C3F35_07865.
4) 5'-Methylthioadenosine <=> 5-Methylthio-D-ribose. 5'-Methylthioadenosine + H2O <=> Adenine + 5-Methylthio-D-ribose (R01401, EC 3.2.2.9). Catalysed by adenosylhomocysteine nucleosidase: C3F35_07715.
5) 5-Methylthio-D-ribose <=> S-Methyl-5-thio-D-ribose 1-phosphate. ATP + 5-Methylthio-D-ribose <=> ADP + S-Methyl-5-thio-D-ribose 1-phosphate (R04143, EC 2.7.1.100). Catalysed by 5-methylthioribose kinase: C3F35_05560.
* Alternative to steps 4-5: 5'-Methylthioadenosine <=> S-Methyl-5-thio-D-ribose 1-phosphate. 5'-Methylthioadenosine + Orthophosphate <=> Adenine + S-Methyl-5-thio-D-ribose 1-phosphate (R01402, EC 2.4.2.28). Catalysed by purine-nucleoside/S-methyl-5'-thioadenosine phosphorylase / adenosine deaminase: C3F35_17505.
6) S-Methyl-5-thio-D-ribose 1-phosphate <=> S-Methyl-5-thio-D-ribulose 1-phosphate (R04420, EC 5.3.1.23). Catalysed by methylthioribose-1-phosphate isomerase: mtnA (C3F35_05555).
7) S-Methyl-5-thio-D-ribulose 1-phosphate <=> 2,3-Diketo-5-methylthiopentyl-1-phosphate. S-Methyl-5-thio-D-ribulose 1-phosphate <=> 2,3-Diketo-5-methylthiopentyl-1-phosphate + H2O (R07392, EC 4.2.1.109). Catalysed by methylthioribulose-1-phosphate dehydratase: C3F35_05540.
8) 2,3-Diketo-5-methylthiopentyl-1-phosphate <=> 2-Hydroxy-3-keto-5-methylthiopentenyl-1-phosphate. Reaction R07393. No gene is listed for this step.
9) 2-Hydroxy-3-keto-5-methylthiopentenyl-1-phosphate <=> 1,2-Dihydroxy-5-(methylthio)pent-1-en-3-one. Reaction R07394. No gene is listed for this step.
* Alternative to steps 8-9: 2,3-Diketo-5-methylthiopentyl-1-phosphate <=> 1,2-Dihydroxy-5-(methylthio)pent-1-en-3-one. 2,3-Diketo-5-methylthiopentyl-1-phosphate + H2O <=> 1,2-Dihydroxy-5-(methylthio)pent-1-en-3-one + Orthophosphate (R07395, EC 3.1.3.77). Catalysed by enolase-phosphatase E1: mtnC (C3F35_05545).
10) 1,2-Dihydroxy-5-(methylthio)pent-1-en-3-one <=> 4-Methylthio-2-oxobutanoic acid. 1,2-Dihydroxy-5-(methylthio)pent-1-en-3-one + Oxygen <=> 4-Methylthio-2-oxobutanoic acid + Formate (R07364, EC 1.13.11.54). Catalysed by 1,2-dihydroxy-3-keto-5-methylthiopentene dioxygenase: C3F35_05550.
11) 4-Methylthio-2-oxobutanoic acid <=> L-Methionine. 4-Methylthio-2-oxobutanoic acid + L-Glutamate <=> L-Methionine + 2-Oxoglutarate (R07396, EC 2.6.1.57). Catalysed by aromatic-amino-acid transaminase: C3F35_10325.

## Heme biosynthesis, plants and bacteria, glutamate => heme (module M00121, complete in this genome)
1) L-Glutamate <=> L-Glutamyl-tRNA(Glu). tRNA(Glu) + L-Glutamate + ATP <=> L-Glutamyl-tRNA(Glu) + Diphosphate + AMP (R05578, EC 6.1.1.17). Catalysed by glutamyl-tRNA synthetase: C3F35_18405.
2) L-Glutamyl-tRNA(Glu) <=> (S)-4-Amino-5-oxopentanoate. L-Glutamyl-tRNA(Glu) + NADPH + H+ <=> (S)-4-Amino-5-oxopentanoate + tRNA(Glu) + NADP+ (R04109, EC 1.2.1.70). Catalysed by glutamyl-tRNA reductase: C3F35_21415.
3) (S)-4-Amino-5-oxopentanoate <=> 5-Aminolevulinate. 5-Aminolevulinate <=> (S)-4-Amino-5-oxopentanoate (R02272, EC 5.4.3.8). Catalysed by glutamate-1-semialdehyde 2,1-aminomutase: hemL (C3F35_07740).
4) 5-Aminolevulinate <=> Porphobilinogen. 2 5-Aminolevulinate <=> Porphobilinogen + 2 H2O (R00036, EC 4.2.1.24). Catalysed by porphobilinogen synthase: C3F35_06890.
5) Porphobilinogen <=> Hydroxymethylbilane. 4 Porphobilinogen + H2O <=> Hydroxymethylbilane + 4 Ammonia (R00084, EC 2.5.1.61). Catalysed by hydroxymethylbilane synthase: C3F35_12730.
6) Hydroxymethylbilane <=> Uroporphyrinogen III. Hydroxymethylbilane <=> Uroporphyrinogen III + H2O (R03165, EC 4.2.1.75). Catalysed by uroporphyrinogen-III synthase: C3F35_12725.
7) Uroporphyrinogen III <=> Coproporphyrinogen III. Uroporphyrinogen III <=> Coproporphyrinogen III + 4 CO2 (R03197, EC 4.1.1.37). Catalysed by uroporphyrinogen decarboxylase: C3F35_10590.
8) Coproporphyrinogen III <=> Protoporphyrinogen IX. Coproporphyrinogen III + Oxygen <=> Protoporphyrinogen IX + 2 CO2 + 2 H2O (R03220, EC 1.3.3.3). Catalysed by coproporphyrinogen III oxidase: C3F35_18265. Alternatively: Coproporphyrinogen III + 2 S-Adenosyl-L-methionine <=> Protoporphyrinogen IX + 2 CO2 + 2 L-Methionine + 2 5'-Deoxyadenosine (R06895, EC 1.3.98.3). Catalysed by oxygen-independent coproporphyrinogen III oxidase: hemN (C3F35_11950).
9) Protoporphyrinogen IX <=> Protoporphyrin. Protoporphyrinogen IX + 3 Quinone <=> Protoporphyrin + 3 Hydroquinone (R09489, EC 1.3.5.3). Catalysed by menaquinone-dependent protoporphyrinogen oxidase: C3F35_12940.
10) Protoporphyrin <=> Heme. Protoporphyrin + Fe2+ <=> Heme + 2 H+ (R00310, EC 4.98.1.1). Catalysed by protoporphyrin/coproporphyrin ferrochelatase: C3F35_06340.

## Histidine biosynthesis, PRPP => histidine (module M00026, complete in this genome)
1) 5-Phospho-alpha-D-ribose 1-diphosphate <=> 1-(5-Phospho-D-ribosyl)-ATP. 1-(5-Phospho-D-ribosyl)-ATP + Diphosphate <=> ATP + 5-Phospho-alpha-D-ribose 1-diphosphate (R01071, EC 2.4.2.17). Catalysed by ATP phosphoribosyltransferase: C3F35_20010.
2) 1-(5-Phospho-D-ribosyl)-ATP <=> Phosphoribosyl-AMP. 1-(5-Phospho-D-ribosyl)-ATP + H2O <=> Phosphoribosyl-AMP + Diphosphate (R04035, EC 3.6.1.31). Catalysed by phosphoribosyl-AMP cyclohydrolase / phosphoribosyl-ATP pyrophosphohydrolase: C3F35_19975.
3) Phosphoribosyl-AMP <=> 5-(5-Phospho-D-ribosylaminoformimino)-1-(5-phosphoribosyl)-imidazole-4-carboxamide. Phosphoribosyl-AMP + H2O <=> 5-(5-Phospho-D-ribosylaminoformimino)-1-(5-phosphoribosyl)-imidazole-4-carboxamide (R04037, EC 3.5.4.19). Catalysed by phosphoribosyl-AMP cyclohydrolase / phosphoribosyl-ATP pyrophosphohydrolase: C3F35_19975.
4) 5-(5-Phospho-D-ribosylaminoformimino)-1-(5-phosphoribosyl)-imidazole-4-carboxamide <=> N-(5'-Phospho-D-1'-ribulosylformimino)-5-amino-1-(5''-phospho-D-ribosyl)-4-imidazolecarboxamide (R04640, EC 5.3.1.16). Catalysed by phosphoribosylformimino-5-aminoimidazole carboxamide ribotide isomerase: hisA (C3F35_19985).
5) N-(5'-Phospho-D-1'-ribulosylformimino)-5-amino-1-(5''-phospho-D-ribosyl)-4-imidazolecarboxamide <=> D-erythro-1-(Imidazol-4-yl)glycerol 3-phosphate. N-(5'-Phospho-D-1'-ribulosylformimino)-5-amino-1-(5''-phospho-D-ribosyl)-4-imidazolecarboxamide + L-Glutamine <=> D-erythro-1-(Imidazol-4-yl)glycerol 3-phosphate + 1-(5'-Phosphoribosyl)-5-amino-4-imidazolecarboxamide + L-Glutamate (R04558, EC 4.3.2.10). Catalysed by imidazole glycerol-phosphate synthase subunit HisF: hisF (C3F35_19980); imidazole glycerol-phosphate synthase subunit HisH: hisH (C3F35_19990).
6) D-erythro-1-(Imidazol-4-yl)glycerol 3-phosphate <=> 3-(Imidazol-4-yl)-2-oxopropyl phosphate. D-erythro-1-(Imidazol-4-yl)glycerol 3-phosphate <=> 3-(Imidazol-4-yl)-2-oxopropyl phosphate + H2O (R03457, EC 4.2.1.19). Catalysed by imidazoleglycerol-phosphate dehydratase / histidinol-phosphatase: C3F35_19995.
7) 3-(Imidazol-4-yl)-2-oxopropyl phosphate <=> L-Histidinol phosphate. L-Histidinol phosphate + 2-Oxoglutarate <=> 3-(Imidazol-4-yl)-2-oxopropyl phosphate + L-Glutamate (R03243, EC 2.6.1.9). Catalysed by histidinol-phosphate aminotransferase: C3F35_20000.
8) L-Histidinol phosphate <=> L-Histidinol. L-Histidinol phosphate + H2O <=> L-Histidinol + Orthophosphate (R03013, EC 3.1.3.15). Catalysed by imidazoleglycerol-phosphate dehydratase / histidinol-phosphatase: C3F35_19995.
9) L-Histidinol <=> L-Histidinal. L-Histidinol + NAD+ <=> L-Histidinal + NADH + H+ (R03012, EC 1.1.1.23). Catalysed by histidinol dehydrogenase: hisD (C3F35_20005).
10) L-Histidinal <=> L-Histidine. L-Histidinal + H2O + NAD+ <=> L-Histidine + NADH + H+ (R01163, EC 1.1.1.23). Catalysed by histidinol dehydrogenase: hisD.

## KDO2-lipid A biosynthesis, Raetz pathway, LpxL-LpxM type (module M00060, complete in this genome)
1) UDP-N-acetyl-alpha-D-glucosamine <=> UDP-3-O-(3-hydroxytetradecanoyl)-N-acetylglucosamine. (3R)-3-Hydroxytetradecanoyl-[acyl-carrier protein] + UDP-N-acetyl-alpha-D-glucosamine <=> Acyl-carrier protein + UDP-3-O-(3-hydroxytetradecanoyl)-N-acetylglucosamine (R04567, EC 2.3.1.129). Catalysed by UDP-N-acetylglucosamine acyltransferase: C3F35_07615.
2) UDP-3-O-(3-hydroxytetradecanoyl)-N-acetylglucosamine <=> UDP-3-O-(3-hydroxytetradecanoyl)-D-glucosamine. UDP-3-O-(3-hydroxytetradecanoyl)-N-acetylglucosamine + H2O <=> UDP-3-O-(3-hydroxytetradecanoyl)-D-glucosamine + Acetate (R04587, EC 3.5.1.108). Catalysed by UDP-3-O-[3-hydroxymyristoyl] N-acetylglucosamine deacetylase: lpxC (C3F35_08000).
3) UDP-3-O-(3-hydroxytetradecanoyl)-D-glucosamine <=> UDP-2,3-bis(3-hydroxytetradecanoyl)glucosamine. UDP-3-O-(3-hydroxytetradecanoyl)-D-glucosamine + (3R)-3-Hydroxytetradecanoyl-[acyl-carrier protein] <=> UDP-2,3-bis(3-hydroxytetradecanoyl)glucosamine + Acyl-carrier protein (R04550, EC 2.3.1.191). Catalysed by UDP-3-O-[3-hydroxymyristoyl] glucosamine N-acyltransferase: lpxD (C3F35_07625).
4) UDP-2,3-bis(3-hydroxytetradecanoyl)glucosamine <=> Lipid X. UDP-2,3-bis(3-hydroxytetradecanoyl)glucosamine + H2O <=> UMP + Lipid X (R04549, EC 3.6.1.54). Catalysed by UDP-2,3-diacylglucosamine hydrolase: lpxH (C3F35_06215).
5) UDP-2,3-bis(3-hydroxytetradecanoyl)glucosamine + Lipid X <=> Lipid A disaccharide. UDP-2,3-bis(3-hydroxytetradecanoyl)glucosamine + Lipid X <=> UDP + Lipid A disaccharide (R04606, EC 2.4.1.182). Catalysed by lipid-A-disaccharide synthase: C3F35_07610.
6) Lipid A disaccharide <=> 2,3,2'3'-Tetrakis(3-hydroxytetradecanoyl)-D-glucosaminyl-1,6-beta-D-glucosamine 1,4'-bisphosphate. ATP + Lipid A disaccharide <=> ADP + 2,3,2'3'-Tetrakis(3-hydroxytetradecanoyl)-D-glucosaminyl-1,6-beta-D-glucosamine 1,4'-bisphosphate (R04657, EC 2.7.1.130). Catalysed by tetraacyldisaccharide 4'-kinase: C3F35_03895.
7) 2,3,2'3'-Tetrakis(3-hydroxytetradecanoyl)-D-glucosaminyl-1,6-beta-D-glucosamine 1,4'-bisphosphate <=> 3-Deoxy-D-manno-octulosonyl-lipid IV(A). 2,3,2'3'-Tetrakis(3-hydroxytetradecanoyl)-D-glucosaminyl-1,6-beta-D-glucosamine 1,4'-bisphosphate + CMP-3-deoxy-D-manno-octulosonate <=> 3-Deoxy-D-manno-octulosonyl-lipid IV(A) + CMP (R04658, EC 2.4.99.12). Catalysed by 3-deoxy-D-manno-octulosonic-acid transferase: C3F35_11150.
8) 3-Deoxy-D-manno-octulosonyl-lipid IV(A) <=> KDO2-lipid IVA. 3-Deoxy-D-manno-octulosonyl-lipid IV(A) + CMP-3-deoxy-D-manno-octulosonate <=> KDO2-lipid IVA + CMP (R05074, EC 2.4.99.13). Catalysed by 3-deoxy-D-manno-octulosonic-acid transferase: C3F35_11150.
9) KDO2-lipid IVA <=> Lauroyl-KDO2-lipid IV(A). Dodecanoyl-[acyl-carrier protein] + KDO2-lipid IVA <=> Lauroyl-KDO2-lipid IV(A) + Acyl-carrier protein (R05146, EC 2.3.1.241). Catalysed by Kdo2-lipid IVA lauroyltransferase/acyltransferase: C3F35_02940.
10) Lauroyl-KDO2-lipid IV(A) <=> KDO2-lipid A. Tetradecanoyl-[acp] + Lauroyl-KDO2-lipid IV(A) <=> KDO2-lipid A + Acyl-carrier protein (R05075, EC 2.3.1.243). Catalysed by lauroyl-Kdo2-lipid IVA myristoyltransferase: msbB (C3F35_20810).

## Glycolysis (Embden-Meyerhof pathway), glucose => pyruvate (module M00001, complete in this genome)
1) alpha-D-Glucose <=> alpha-D-Glucose 6-phosphate. ATP + alpha-D-Glucose <=> ADP + alpha-D-Glucose 6-phosphate (R01786, EC 2.7.1.2). Catalysed by glucokinase: C3F35_18465.
2) alpha-D-Glucose 6-phosphate <=> D-Fructose 6-phosphate. Reaction R13199 (C3F35_10450), as in step 9 of module M00004.
3) D-Fructose 6-phosphate <=> D-Fructose 1,6-bisphosphate. ATP + D-Fructose 6-phosphate <=> ADP + D-Fructose 1,6-bisphosphate (R00756, EC 2.7.1.11). Catalysed by 6-phosphofructokinase 1: pfkA (C3F35_12255); 6-phosphofructokinase 2: C3F35_02085.
4) D-Fructose 1,6-bisphosphate <=> Glycerone phosphate + D-Glyceraldehyde 3-phosphate (R01068, EC 4.1.2.13). Catalysed by fructose-bisphosphate aldolase, class II: C3F35_10170, C3F35_15835; fructose-bisphosphate aldolase, class I: C3F35_19615.
5) Glycerone phosphate <=> D-Glyceraldehyde 3-phosphate. D-Glyceraldehyde 3-phosphate <=> Glycerone phosphate (R01015, EC 5.3.1.1). Catalysed by triosephosphate isomerase (TIM): C3F35_12275.
6) D-Glyceraldehyde 3-phosphate <=> 3-Phospho-D-glyceroyl phosphate. D-Glyceraldehyde 3-phosphate + Orthophosphate + NAD+ <=> 3-Phospho-D-glyceroyl phosphate + NADH + H+ (R01061, EC 1.2.1.12). Catalysed by glyceraldehyde 3-phosphate dehydrogenase (phosphorylating): C3F35_02315, gap (C3F35_22490).
7) 3-Phospho-D-glyceroyl phosphate <=> 3-Phospho-D-glycerate. ATP + 3-Phospho-D-glycerate <=> ADP + 3-Phospho-D-glyceroyl phosphate (R01512, EC 2.7.2.3). Catalysed by phosphoglycerate kinase: C3F35_15830.
8) 3-Phospho-D-glycerate <=> 2-Phospho-D-glycerate. 2-Phospho-D-glycerate <=> 3-Phospho-D-glycerate (R01518, EC 5.4.2.11, 5.4.2.12). Catalysed by 2,3-bisphosphoglycerate-dependent phosphoglycerate mutase: C3F35_04950; 2,3-bisphosphoglycerate-independent phosphoglycerate mutase: C3F35_11070; 2,3-bisphosphoglycerate-dependent phosphoglycerate mutase: C3F35_08450.
9) 2-Phospho-D-glycerate <=> Phosphoenolpyruvate. 2-Phospho-D-glycerate <=> Phosphoenolpyruvate + H2O (R00658, EC 4.2.1.11). Catalysed by enolase 1/2/3: C3F35_16440.
10) Phosphoenolpyruvate <=> Pyruvate. ATP + Pyruvate <=> ADP + Phosphoenolpyruvate (R00200, EC 2.7.1.40). Catalysed by pyruvate kinase: C3F35_01835, pyk (C3F35_20815).

## Lysine biosynthesis, succinyl-DAP pathway, aspartate => lysine (module M00016, complete in this genome)
1) L-Aspartate <=> 4-Phospho-L-aspartate. ATP + L-Aspartate <=> ADP + 4-Phospho-L-aspartate (R00480, EC 2.7.2.4). Catalysed by aspartate kinase: C3F35_10455; bifunctional aspartokinase / homoserine dehydrogenase 1: C3F35_08415; bifunctional aspartokinase / homoserine dehydrogenase 2: metL (C3F35_12380).
2) 4-Phospho-L-aspartate <=> L-Aspartate 4-semialdehyde. L-Aspartate 4-semialdehyde + Orthophosphate + NADP+ <=> 4-Phospho-L-aspartate + NADPH + H+ (R02291, EC 1.2.1.11). Catalysed by aspartate-semialdehyde dehydrogenase: asd (C3F35_13430).
3) L-Aspartate 4-semialdehyde <=> (2S,4S)-4-Hydroxy-2,3,4,5-tetrahydrodipicolinate. L-Aspartate 4-semialdehyde + Pyruvate <=> (2S,4S)-4-Hydroxy-2,3,4,5-tetrahydrodipicolinate + H2O (R10147, EC 4.3.3.7). Catalysed by 4-hydroxy-tetrahydrodipicolinate synthase: C3F35_00675, C3F35_07035, C3F35_18165, C3F35_22525.
4) (2S,4S)-4-Hydroxy-2,3,4,5-tetrahydrodipicolinate <=> 2,3,4,5-Tetrahydrodipicolinate. 2,3,4,5-Tetrahydrodipicolinate + NAD+ + H2O <=> (2S,4S)-4-Hydroxy-2,3,4,5-tetrahydrodipicolinate + NADH + H+ (R04198, EC 1.17.1.8). Catalysed by 4-hydroxy-tetrahydrodipicolinate reductase: C3F35_08285. Alternatively: 2,3,4,5-Tetrahydrodipicolinate + NADP+ + H2O <=> (2S,4S)-4-Hydroxy-2,3,4,5-tetrahydrodipicolinate + NADPH + H+ (R04199, EC 1.17.1.8). Catalysed by 4-hydroxy-tetrahydrodipicolinate reductase: C3F35_08285.
5) 2,3,4,5-Tetrahydrodipicolinate <=> N-Succinyl-2-L-amino-6-oxoheptanedioate. Succinyl-CoA + 2,3,4,5-Tetrahydrodipicolinate + H2O <=> CoA + N-Succinyl-2-L-amino-6-oxoheptanedioate (R04365, EC 2.3.1.117). Catalysed by 2,3,4,5-tetrahydropyridine-2,6-dicarboxylate N-succinyltransferase: dapD (C3F35_07690).
6) N-Succinyl-2-L-amino-6-oxoheptanedioate <=> N-Succinyl-LL-2,6-diaminoheptanedioate. N-Succinyl-LL-2,6-diaminoheptanedioate + 2-Oxoglutarate <=> N-Succinyl-2-L-amino-6-oxoheptanedioate + L-Glutamate (R04475, EC 2.6.1.17). Catalysed by acetylornithine/N-succinyldiaminopimelate aminotransferase: C3F35_13715.
7) N-Succinyl-LL-2,6-diaminoheptanedioate <=> LL-2,6-Diaminoheptanedioate. N-Succinyl-LL-2,6-diaminoheptanedioate + H2O <=> Succinate + LL-2,6-Diaminoheptanedioate (R02734, EC 3.5.1.18). Catalysed by succinyl-diaminopimelate desuccinylase: C3F35_18200.
8) LL-2,6-Diaminoheptanedioate <=> meso-2,6-Diaminoheptanedioate (R02735, EC 5.1.1.7). Catalysed by diaminopimelate epimerase: dapF (C3F35_00525), C3F35_12750.
9) meso-2,6-Diaminoheptanedioate <=> L-Lysine. meso-2,6-Diaminoheptanedioate <=> L-Lysine + CO2 (R00451, EC 4.1.1.20). Catalysed by diaminopimelate decarboxylase: C3F35_16135.

## Methionine biosynthesis, aspartate => homoserine => methionine (module M00017, complete in this genome)
1) L-Aspartate <=> 4-Phospho-L-aspartate. Reaction R00480 (C3F35_10455, C3F35_08415, metL), as in step 1 of module M00016.
2) 4-Phospho-L-aspartate <=> L-Aspartate 4-semialdehyde. Reaction R02291 (asd), as in step 2 of module M00016.
3) L-Aspartate 4-semialdehyde <=> L-Homoserine. L-Homoserine + NAD+ <=> L-Aspartate 4-semialdehyde + NADH + H+ (R01773, EC 1.1.1.3). Catalysed by bifunctional aspartokinase / homoserine dehydrogenase 1: C3F35_08415; bifunctional aspartokinase / homoserine dehydrogenase 2: metL. Alternatively: L-Homoserine + NADP+ <=> L-Aspartate 4-semialdehyde + NADPH + H+ (R01775, EC 1.1.1.3). Catalysed by bifunctional aspartokinase / homoserine dehydrogenase 1: C3F35_08415; bifunctional aspartokinase / homoserine dehydrogenase 2: metL.
4) L-Homoserine <=> O-Succinyl-L-homoserine. Succinyl-CoA + L-Homoserine <=> CoA + O-Succinyl-L-homoserine (R01777, EC 2.3.1.46). Catalysed by homoserine O-succinyltransferase/O-acetyltransferase: C3F35_10530.
5) O-Succinyl-L-homoserine <=> L-Cystathionine. O-Succinyl-L-homoserine + L-Cysteine <=> L-Cystathionine + Succinate (R03260, EC 2.5.1.48). Catalysed by cystathionine gamma-synthase: C3F35_12375.
6) From the product of step 3: L-Homoserine <=> O-Phospho-L-homoserine. ATP + L-Homoserine <=> ADP + O-Phospho-L-homoserine (R01771, EC 2.7.1.39). Catalysed by homoserine kinase: C3F35_08410.
7) O-Phospho-L-homoserine <=> L-Cystathionine. Reaction R13363. No gene is listed for this step.
8) L-Cystathionine <=> L-Homocysteine. L-Cystathionine + H2O <=> L-Homocysteine + Ammonia + Pyruvate (R01286, EC 4.4.1.13). Catalysed by cysteine-S-conjugate beta-lyase: C3F35_15475; cysteine-S-conjugate beta-lyase: C3F35_01455.
9) L-Homocysteine <=> L-Methionine. 5-Methyltetrahydrofolate + L-Homocysteine <=> Tetrahydrofolate + L-Methionine (R00946, EC 2.1.1.13). Catalysed by 5-methyltetrahydrofolate--homocysteine methyltransferase: C3F35_10495. Alternatively: 5-Methyltetrahydropteroyltri-L-glutamate + L-Homocysteine <=> Tetrahydropteroyltri-L-glutamate + L-Methionine (R04405, EC 2.1.1.14). Catalysed by 5-methyltetrahydropteroyltriglutamate--homocysteine methyltransferase: C3F35_12835, C3F35_22720.

## Pimeloyl-ACP biosynthesis, BioC-BioH pathway, malonyl-ACP => pimeloyl-ACP (module M00572, complete in this genome)
1) Malonyl-[acyl-carrier protein] <=> Malonyl-[acp] methyl ester. S-Adenosyl-L-methionine + Malonyl-[acyl-carrier protein] <=> S-Adenosyl-L-homocysteine + Malonyl-[acp] methyl ester (R09543, EC 2.1.1.197). Catalysed by malonyl-CoA O-methyltransferase: C3F35_04830.
2) Malonyl-[acp] methyl ester <=> 3-Ketoglutaryl-[acp] methyl ester. Malonyl-[acp] methyl ester + Malonyl-[acyl-carrier protein] <=> 3-Ketoglutaryl-[acp] methyl ester + CO2 + Acyl-carrier protein (R10115, EC 2.3.1.179, 2.3.1.41). Catalysed by 3-oxoacyl-[acyl-carrier-protein] synthase I: C3F35_13140, C3F35_18795; 3-oxoacyl-[acyl-carrier-protein] synthase II: C3F35_02730, C3F35_13125.
3) 3-Ketoglutaryl-[acp] methyl ester <=> 3-Hydroxyglutaryl-[acp] methyl ester. 3-Ketoglutaryl-[acp] methyl ester + NADPH + H+ <=> 3-Hydroxyglutaryl-[acp] methyl ester + NADP+ (R10116, EC 1.1.1.100). Catalysed by 3-oxoacyl-[acyl-carrier protein] reductase: C3F35_02740, C3F35_05590, C3F35_13130, C3F35_18075, C3F35_21255.
4) 3-Hydroxyglutaryl-[acp] methyl ester <=> Enoylglutaryl-[acp] methyl ester. 3-Hydroxyglutaryl-[acp] methyl ester <=> Enoylglutaryl-[acp] methyl ester + H2O (R10117, EC 4.2.1.59). Catalysed by 3-hydroxyacyl-[acyl-carrier-protein] dehydratase: fabZ.
5) Enoylglutaryl-[acp] methyl ester <=> Glutaryl-[acp] methyl ester. Enoylglutaryl-[acp] methyl ester + NADPH + H+ <=> Glutaryl-[acp] methyl ester + NADP+ (R10118, EC 1.3.1.10). Catalysed by enoyl-[acyl-carrier protein] reductase I: C3F35_21890.
6) Glutaryl-[acp] methyl ester <=> 3-Ketopimeloyl-[acp] methyl ester. Glutaryl-[acp] methyl ester + Malonyl-[acyl-carrier protein] <=> 3-Ketopimeloyl-[acp] methyl ester + CO2 + Acyl-carrier protein (R10119, EC 2.3.1.179, 2.3.1.41). Catalysed by 3-oxoacyl-[acyl-carrier-protein] synthase I: C3F35_13140, C3F35_18795; 3-oxoacyl-[acyl-carrier-protein] synthase II: C3F35_02730, C3F35_13125.
7) 3-Ketopimeloyl-[acp] methyl ester <=> 3-Hydroxypimeloyl-[acp] methyl ester. 3-Ketopimeloyl-[acp] methyl ester + NADPH + H+ <=> 3-Hydroxypimeloyl-[acp] methyl ester + NADP+ (R10120, EC 1.1.1.100). Catalysed by 3-oxoacyl-[acyl-carrier protein] reductase: C3F35_02740, C3F35_05590, C3F35_13130, C3F35_18075, C3F35_21255.
8) 3-Hydroxypimeloyl-[acp] methyl ester <=> Enoylpimeloyl-[acp] methyl ester. 3-Hydroxypimeloyl-[acp] methyl ester <=> Enoylpimeloyl-[acp] methyl ester + H2O (R10121, EC 4.2.1.59). Catalysed by 3-hydroxyacyl-[acyl-carrier-protein] dehydratase: fabZ.
9) Enoylpimeloyl-[acp] methyl ester <=> Pimeloyl-[acyl-carrier protein] methyl ester. Enoylpimeloyl-[acp] methyl ester + NADPH + H+ <=> Pimeloyl-[acyl-carrier protein] methyl ester + NADP+ (R10122, EC 1.3.1.10). Catalysed by enoyl-[acyl-carrier protein] reductase I: C3F35_21890.
10) Pimeloyl-[acyl-carrier protein] methyl ester <=> Pimeloyl-[acyl-carrier protein]. Pimeloyl-[acyl-carrier protein] methyl ester + H2O <=> Pimeloyl-[acyl-carrier protein] + Methanol (R09725, EC 3.1.1.85). Catalysed by pimeloyl-[acyl-carrier protein] methyl ester esterase: C3F35_13510.
